A KEGG organism pathway
Organism: Undibacterium sp. YM2 (Prokaryotes > Bacteria > Betaproteobacteria > Undibacterium)
Projected from a reference pathway through KEGG orthologs, so not all of it need apply to this organism.
Only part of this genome's gene assignments is listed here.

## Reactions
* UDP-glucose => UDP-glucuronate. UDP-glucose + H2O + 2 NAD+ <=> UDP-glucuronate + 2 NADH + 2 H+ (R00286, EC 1.1.1.22). Catalysed by UDPglucose 6-dehydrogenase: udg2 (UNDYM_3572).
* D-Galacturonate => D-Galactaro-1,5-lactone. D-Galacturonate + NAD+ <=> D-Galactaro-1,5-lactone + NADH + H+ (R10841, EC 1.1.1.203). Catalysed by uronate dehydrogenase: udh (UNDYM_0229), udh (UNDYM_4949).
* D-Galactarate <=> 5-Dehydro-4-deoxy-D-glucarate. D-Galactarate <=> 5-Dehydro-4-deoxy-D-glucarate + H2O (R05608, EC 4.2.1.42). Catalysed by galactarate dehydratase: garD (UNDYM_0230).

Name of this pathway: Ascorbate and aldarate metabolism - Undibacterium sp. YM2
KEGG pathway uny00053
Class: Metabolism > Carbohydrate metabolism
